One subsystem of 588.252 (emmamglass/ProbioticsAndWomensHealth), a genome-scale metabolic model of Providencia stuartii: 3 reactions and 4 genes.
The model file names no subsystems; reactions are grouped by the subsystem or pathway that their identifiers have in BiGG, VMH, KEGG or MetaCyc, so a group may be only a fragment of its pathway.
Gene identifiers with a prefix, such as pvc:G3341_14970, appear to be sequence matches in KEGG and can belong to other species.

1. Itaconate--CoA ligase (ADP-forming), EC 6.2.1.5
   Itaconate + ATP + CoA <-> Itaconyl-CoA + ADP + Phosphate  (cytosol)
   Genes: pvc:G3341_14970 or cpc:Cpar_1765 or pvc:G3341_14965

2. Succinyl-CoA:citramalate CoA-transferase, EC 2.8.3.20, 2.8.3.7
   Succinyl-CoA + Itaconate <-> Succinate + Itaconyl-CoA  (cytosol)
   Genes: meti:DK427_09380

3. Succinyl-CoA:citramalate CoA-transferase, EC 2.8.3.7
   S-Citramalate + Succinyl-CoA <-> L-Citramalyl-CoA + Succinate  (cytosol)
   Genes: meti:DK427_09380

Genes: pvc:G3341_14970, cpc:Cpar_1765, pvc:G3341_14965, meti:DK427_09380

Subsystem: C5-Branched dibasic acid metabolism